AGORA2 Pseudomonas fluorescens Q8r1 96: Tyrosine metabolism
Organism: Pseudomonas fluorescens Q8r1 96
12 reactions and 29 genes.
Reactions are grouped by the subsystem they have in other AGORA2 strains.

1. 3,4-dihydroxyphenylacetate 2,3-dioxygenase (DHPDO), EC 1.13.11.15
   (3,4-dihydroxyphenyl)acetate + O2 -> 5-Carboxymethyl-2-hydroxymuconate semialdehyde + proton  (cytoplasm)
   Genes: PFLQ8_RS14840
   MetaNetX MNXR56777

2. 4 carboxy 2 hydroxymuconate 6 semialdehyde dehydrogenase (4C2HM6SADH), EC 1.1.1.312
   5-Carboxymethyl-2-hydroxymuconate semialdehyde + Water + Nicotinamide adenine dinucleotide -> 5-Carboxymethyl-2-hydroxymuconate + 2 proton + Nicotinamide adenine dinucleotide - reduced  (cytoplasm)
   Genes: PFLQ8_RS14835
   MetaNetX MNXR56603

3. 5 carboxymethyl 2 hydroxymuconate delta isomerase (5CM2HMUDI), EC 5.3.3.10
   5-Carboxymethyl-2-hydroxymuconate <-> 5-Carboxy-2-oxohept-3-enedioate  (cytoplasm)
   Genes: PFLQ8_RS14845
   MetaNetX MNXR81415

4. 5 carboxy 2 oxohept 3 enedioate decarboxylation (5C2O3EDDC), EC 4.1.1.68
   5-Carboxy-2-oxohept-3-enedioate + proton -> 2-Hydroxyhepta-2-4-dienedioate + Carbon dioxide  (cytoplasm)
   Genes: PFLQ8_RS14830 or PFLQ8_RS14825
   MetaNetX MNXR85217

5. 2-hydroxyhepta-2,4-diene-1,7-dioate isomerase (HHDDI), EC 4.1.1.68
   2-Hydroxyhepta-2-4-dienedioate <-> 2-Oxohept-3-ene-1,7-dioate  (cytoplasm)
   Genes: PFLQ8_RS14825 or PFLQ8_RS14830
   MetaNetX MNXR85184

6. 2-oxo-hept-3-ene-1,7-dioate hydratase (OHEDH), EC 4.2.1.-
   2-Oxohept-3-ene-1,7-dioate + Water -> 2,4-Dihydroxyhept-2-enedioate  (cytoplasm)
   Genes: PFLQ8_RS14855
   MetaNetX MNXR83522

7. 2,4-dihydroxyhept-2-ene-1,7-dioic acid aldolase (DHEDAA), EC 4.1.2.52
   2,4-Dihydroxyhept-2-enedioate -> Pyruvate + Succinic semialdehyde  (cytoplasm)
   Genes: PFLQ8_RS14860
   MetaNetX MNXR59271

8. Arogenate dehydrogenase (NAD+) (L_AROND), EC 1.3.1.43
   L-Arogenate + Nicotinamide adenine dinucleotide <-> Carbon dioxide + Nicotinamide adenine dinucleotide - reduced + L-tyrosine  (cytoplasm)
   Genes: 1038923.3.1597_23.peg
   MetaNetX MNXR7251

9. Tyrosine Transaminase (TYRTA), EC 2.6.1.1, 2.6.1.5, 2.6.1.57, 2.6.1.9
   2-Oxoglutarate + L-tyrosine <-> 3-(4-hydroxyphenyl)pyruvate + L-glutamate  (cytoplasm)
   Genes: 1038923.3.1491_21.peg or 1038923.3.1596_17.peg or 1038923.3.1676_21.peg or 1038923.3.2005_21.peg or 1038923.3.3194_21.peg or 1038923.3.3244_21.peg or 1038923.3.3415_21.peg or 1038923.3.3870_16.peg or 1038923.3.4021_21.peg or 1038923.3.4109_21.peg or 1038923.3.4113_21.peg or 1038923.3.4193_21.peg or 1038923.3.4731_21.peg or 1038923.3.4877_21.peg or 1038923.3.5635_21.peg or 1038923.3.5701_21.peg or 1038923.3.897_20.peg or 1038923.3.967_21.peg
   KEGG R00734; MetaNetX MNXR105000

10. 4-Hydroxyphenylpyruvate:Oxygen Oxidoreductase (34HPPOR), EC 1.13.11.27
   3-(4-hydroxyphenyl)pyruvate + O2 -> Carbon dioxide + homogentisate  (cytoplasm)
   Genes: PFLQ8_RS11430 or PFLQ8_RS03855
   Rhea 16192; KEGG R02521; MetaNetX MNXR94843

11. prephenate dehydrogenase (PPND), EC 1.3.1.12
   Nicotinamide adenine dinucleotide + Prephenate -> 3-(4-hydroxyphenyl)pyruvate + Carbon dioxide + Nicotinamide adenine dinucleotide - reduced  (cytoplasm)
   Genes: 1038923.3.1597_23.peg
   MetaNetX MNXR4402

12. PrephenateNADP+ oxidoreductase(decarboxylating) (PPND2), EC 1.3.1.13
   Nicotinamide adenine dinucleotide phosphate + Prephenate -> 3-(4-hydroxyphenyl)pyruvate + Carbon dioxide + Nicotinamide adenine dinucleotide phosphate - reduced  (cytoplasm)
   Genes: PFLQ8_RS20330
   MetaNetX MNXR4403